One subsystem of DF (cumbof/muODE), a genome-scale metabolic model of an organism or community that the file does not name: 7 reactions and 3 genes.

1. L-Aspartate:2-oxoglutarate aminotransferase, EC 2.6.1.1, 2.6.1.57, 2.6.1.27
   2-Oxoglutarate + L-Aspartate <=> L-Glutamate + Oxaloacetate  (cytosol)
   Genes: CP102279_1_104 or CP102279_1_2162 or CP102279_1_232
   KEGG R00355; MetaNetX MNXR96079

2. L-Phenylalanine:2-oxoglutarate aminotransferase, EC 2.6.1.1, 2.6.1.57, 2.6.1.27
   2-Oxoglutarate + L-Phenylalanine <=> L-Glutamate + Phenylpyruvate  (cytosol)
   Genes: CP102279_1_104 or CP102279_1_2162 or CP102279_1_232
   MetaNetX MNXR102631

3. L-Tyrosine:2-oxoglutarate aminotransferase, EC 2.6.1.1, 2.6.1.57, 2.6.1.27
   2-Oxoglutarate + L-Tyrosine <=> L-Glutamate + p-hydroxyphenylpyruvate  (cytosol)
   Genes: CP102279_1_104 or CP102279_1_2162 or CP102279_1_232
   KEGG R00734; MetaNetX MNXR105000

4. L-Cysteine:2-oxoglutarate aminotransferase, EC 2.6.1.1, 2.6.1.57, 2.6.1.27
   2-Oxoglutarate + L-Cysteine <=> L-Glutamate + Mercaptopyruvate  (cytosol)
   Genes: CP102279_1_104 or CP102279_1_2162 or CP102279_1_232
   KEGG R00895, R00896; MetaNetX MNXR96990

5. L-Cysteate:2-oxoglutarate aminotransferase, EC 2.6.1.1, 2.6.1.57, 2.6.1.27
   2-Oxoglutarate + L-Cysteate <=> L-Glutamate + 3-Sulfopyruvate  (cytosol)
   Genes: CP102279_1_104 or CP102279_1_2162 or CP102279_1_232
   KEGG R02433; MetaNetX MNXR95161

6. 3-Sulfino-L-alanine:2-oxoglutarate aminotransferase, EC 2.6.1.1, 2.6.1.57, 2.6.1.27
   2-Oxoglutarate + 3-Sulfinoalanine <=> L-Glutamate + 3-Sulfinopyruvate  (cytosol)
   Genes: CP102279_1_104 or CP102279_1_2162 or CP102279_1_232
   KEGG R02619; MetaNetX MNXR107620

7. L-erythro-4-Hydroxyglutamate:2-oxoglutarate aminotransferase, EC 2.6.1.1, 2.6.1.57, 2.6.1.27
   2-Oxoglutarate + (2S,4R)-2-amino-4-hydroxypentanedioate <=> L-Glutamate + (2R)-2-hydroxy-4-oxopentanedioate  (cytosol)
   Genes: CP102279_1_104 or CP102279_1_2162 or CP102279_1_232

Genes: CP102279_1_104, CP102279_1_2162, CP102279_1_232

Subsystem: sulfolactate degradation III